One subsystem of Path2Models BMID000000141599, a genome-scale metabolic model of Ailuropoda melanoleuca: 1 reaction and 1 gene.
The model assigns no subsystems; reactions are grouped by the KEGG pathway of their KEGG reaction, so a group may be only a fragment of its pathway. Arrows are two-way because the pipeline did not curate directions.

1. L-Tryptophan decarboxy-lyase, EC 4.1.1.28
   H(+) + L-tryptophan zwitterion ⇌ CO(2) + tryptaminium  (intracellular)
   Genes: DDC

Subsystem: Indole alkaloid biosynthesis